Xenobiotics metabolism in Bacillus cereus BAG1X1 2
Subsystem of AGORA2 Bacillus cereus BAG1X1 2, a genome-scale metabolic model of Bacillus cereus BAG1X1 2, version 2.01. It holds 42 reactions and 54 genes.

- Aldophosphamide + proton + Nicotinamide adenine dinucleotide - reduced <=> Alcophosphamide + Nicotinamide adenine dinucleotide in the cytosol. alcophosphamide:NAD+ oxidoreductase, encoded by WP_000645268.1 or ICE_RS17885 or ICE_RS07000 or WP_000644518.1 or WP_000901736.1 or WP_001158665.1 or ICE_RS09585 or WP_000438844.1.
- 1,4-Benzenedicarboxylic acid + proton + Nicotinamide adenine dinucleotide - reduced + O2 => (3S,4R)-3,4-Dihydroxycyclohexa-1,5-diene-1,4-dicarboxylate + Nicotinamide adenine dinucleotide in the cytosol. benzene-1,4-dicarboxylate, NADH:oxygen oxidoreductase, encoded by WP_000947339.1.
- Water + Nicotinamide adenine dinucleotide + o-Formylbenzoic acid <=> 2 proton + Nicotinamide adenine dinucleotide - reduced + Phthalate in the cytosol. 2-carboxybenzaldehyde dehydrogenase, encoded by WP_000591711.1 or ICE_RS07685 or ICE_RS15055 or WP_000414846.1.
- Cycloeucalenol <=> Obtusifoliol in the cytosol. Cycloeucalenol lyase (cyclopropane-decyclizing), encoded by WP_000216673.1.
- Cyclohexylamine + Water + O2 => Cyclohexanone + Hydrogen peroxide + Ammonium in the cytosol. Cyclohexylamine:oxygen oxidoreductase (deaminating), encoded by ICE_RS18175 or WP_001138545.1.
- 6-Oxohexanoate + proton <=> Cyclohexan-1,2-dione + Water in the cytosol. cyclohexane-1,2-dione acylhydrolase (decyclizing), encoded by ICE_RS25060 or WP_000673994.1.
- Acetyl-CoA + Chloramphenicol <=> Chloramphenicol 3-acetate + Coenzyme A in the cytosol. Acetyl-CoA:chloramphenicol O3-acetyltransferase, encoded by ICE_RS19730 or WP_001167624.1.
- cis-3-Chloro-2-propene-1-ol + Nicotinamide adenine dinucleotide <=> cis-3-Chloroallyl aldehyde + proton + Nicotinamide adenine dinucleotide - reduced in the cytosol. cis-3-Chloro-2-propene-1-ol:NAD+ oxidoreductase, encoded by WP_000644518.1 or WP_000901736.1 or WP_001158665.1 or ICE_RS09585 or WP_000438844.1 or WP_000645268.1 or ICE_RS17885 or ICE_RS07000.
- Cyclopropylmelamine + Water + proton <=> N-Cyclopropylammeline + Ammonium in the cytosol. Cyromazine hydrolase, encoded by ICE_RS17670.
- N-Cyclopropylammeline + Water + proton <=> N-Cyclopropylammelide + Ammonium in the cytosol. N-Cyclopropylammeline Hydrolase, encoded by ICE_RS17670.
- N-Cyclopropylammelide + Water + proton <=> Cyanuric acid + Cyclopropylamine in the cytosol. N-Cyclopropylammelide Hydrolase, encoded by ICE_RS17670.
- Cephalosporin C + Water <=> Acetate + Deacetylcephalosporin C + proton in the cytosol. Cephalosporin-C acetylhdrolase, encoded by WP_000758821.1.
- 3,4-Dichloroaniline + Malonyl-CoA <=> N-(3,4-Dichlorophenyl)-malonamate + Coenzyme A in the cytosol. Malonyl-CoA:3,4-dichloroaniline N-malonyltransferase, encoded by ICE_RS13405 or WP_000129220.1 or ICE_RS09915.
- Dichloromethane + Water <=> 2 Hydrochloric Acid + formaldehyde in the cytosol. Dichloromethane chloride-lyase (chloride-hydrolysing), encoded by ICE_RS02295.
- formaldehyde + Mycothiol + Nicotinamide adenine dinucleotide <=> proton + Nicotinamide adenine dinucleotide - reduced + S-Formylmycothiol in the cytosol. formaldehyde:NAD+ oxidoreductase (mycothiol-formylating), encoded by ICE_RS07685 or WP_000591711.1 or WP_000414846.1 or ICE_RS15055.
- 5,6-Dihydro-5-fluorouracil + Water <=> alpha-Fluoro-beta-ureidopropionic acid + proton in the cytosol. 5,6-dihydro-5-fluorouracil amidohydrolase, encoded by ICE_RS13190 or ICE_RS06850 or ICE_RS12300 or ICE_RS28440.
- 5-Deoxy-5-fluorocytidine + Water + proton <=> 5-Deoxy-5-fluorouridine + Ammonium in the cytosol. 5-deoxy-5-fluorocytidine aminohydrolase, encoded by ICE_RS16955.
- S-Adenosyl-L-homocysteine + Erythromycin B + proton <=> S-Adenosyl-L-methionine + Erythromycin D in the cytosol. S-adenosyl-L-methionine:erythromycin-D 3-O-methyltransferase, encoded by WP_000444386.1 or ICE_RS02345.
- S-Adenosyl-L-homocysteine + Erythromycin A + proton <=> S-Adenosyl-L-methionine + Erythromycin C in the cytosol. S-adenosyl-L-methionine:erythromycin-C 3-O-methyltransferase, encoded by ICE_RS02345 or WP_000444386.1.
- 5-Fluorodeoxyuridine + ATP <=> 5-Fluorodeoxyuridine monophosphate + ADP in the cytosol. ATP:5-fluorodeoxyuridine 5-phosphotransferase, encoded by WP_000380498.1.
- 5-Fluorouracil + proton + 5-Phospho-alpha-D-ribose 1-diphosphate <=> 5-Fluorouridine monophosphate + Diphosphate in the cytosol. 5-fluorouridine monophosphate:diphosphate phospho-alpha-D-ribosyl-transferase, encoded by WP_000879026.1 or ICE_RS24745.
- ATP + Guanidinoethyl methyl phosphate <=> ADP + proton + N-Phosphoguanidinoethyl methyl phosphate in the cytosol. ATP:guanidinoethyyl-methyl-phosphate phosphotransferase, encoded by ICE_RS16025.
- Water + 2-(2-Hydroxyphenyl)benzenesulfinate <=> 2-Hydroxybiphenyl + proton + Sulfite in the cytosol. 2-hydroxybiphenyl-2-sulfinate sulfohydrolase, encoded by WP_001044701.1 or ICE_RS16130 or WP_000415172.1.
- Chloral Hydrate + proton + Nicotinamide adenine dinucleotide - reduced => Trichloroethanol + Water + Nicotinamide adenine dinucleotide in the cytosol. Trichloroethanol:NAD+ Oxidoreductase (EC 1.1.1.1), encoded by WP_000644518.1 or WP_000901736.1 or ICE_RS09585 or WP_001158665.1 or WP_000438844.1 or WP_000645268.1 or ICE_RS07000 or ICE_RS17885.
- 2-Hydroxy-4-hydroxymethyl-benzaldehyde + Water + Nicotinamide adenine dinucleotide <=> 4-Hydroxymethylsalicylate + 2 proton + Nicotinamide adenine dinucleotide - reduced in the cytosol. 4-Hydroxymethylsalicylaldehyde: NAD+ Oxidoreductase, encoded by WP_000414846.1 or ICE_RS15055 or ICE_RS07685 or WP_000591711.1.
- 1-Hydroxy-2-naphthaldehyde + Water + Nicotinamide adenine dinucleotide <=> 1-Hydroxy-2-naphthoate + 2 proton + Nicotinamide adenine dinucleotide - reduced in the cytosol. 1-Hydroxy-2-naphthaldehyde: NAD+ Oxidoreductase, encoded by WP_000591711.1 or ICE_RS07685 or ICE_RS15055 or WP_000414846.1.
- 4-Hydroxy-5-phenyltetrahydro-1,3-oxazin-2-one + Nicotinamide adenine dinucleotide <=> 5-Phenyl-1,3-oxazinane-2,4-dione + proton + Nicotinamide adenine dinucleotide - reduced in the cytosol. 4-hydroxy-5-phenyltetrahydro-1,3-oxazin-2-one:NAD+ oxidoreductase, encoded by WP_000644518.1 or WP_000901736.1 or ICE_RS09585 or WP_001158665.1 or WP_000438844.1 or WP_000645268.1 or ICE_RS07000 or ICE_RS17885.
- Isopenicillin N <=> Penicillin N in the cytosol. Isopenicillin N epimerase?è, encoded by WP_001025560.1 or WP_000868676.1.
- ATP + Deoxy-5-methylcytidylate <=> 5-Methyldeoxycytidine diphosphate + ADP in the cytosol. ATP:5-methyldeoxycytidine-5-phosphate phosphotransferase, encoded by WP_000042669.1 or WP_001248061.1.
- Water + 2-Hydroxy-3-methylbenzaldehyde + Nicotinamide adenine dinucleotide <=> 3-Methylsalicylate + 2 proton + Nicotinamide adenine dinucleotide - reduced in the cytosol. 3-Methylsalicylaldehyde: NAD+ Oxidoreductase, encoded by WP_000591711.1 or ICE_RS07685 or ICE_RS15055 or WP_000414846.1.
- Thiopurine + 2 Water + 2 O2 => 6-Thiourate + 2 Hydrogen peroxide in the cytosol. 6-mercaptopurin:oxygen oxidoreductase, encoded by WP_000940082.1.
- 1-Naphthaldehyde + Water + Nicotinamide adenine dinucleotide <=> alpha-Naphthoic acid + 2 proton + Nicotinamide adenine dinucleotide - reduced in the cytosol. 1-Naphthaldehyde: NAD+ Oxidoreductase, encoded by ICE_RS15055 or WP_000414846.1 or ICE_RS07685 or WP_000591711.1.
- 2-Naphthaldehyde + Water + Nicotinamide adenine dinucleotide <=> beta-Naphthoic acid + 2 proton + Nicotinamide adenine dinucleotide - reduced in the cytosol. 2-Naphthaldehyde: NAD+ Oxidoreductase, encoded by WP_000591711.1 or ICE_RS07685 or WP_000414846.1 or ICE_RS15055.
- Water + Penicillin <=> proton + Penicilloic acid in the cytosol. Penicillin hydrolase, encoded by ICE_RS06850 or ICE_RS13190 or ICE_RS12300 or ICE_RS28440.
- Water + Penicillin G => Benzylpenicilloic acid + proton in the cytosol. Penicillin G Hydrolase, encoded by ICE_RS28440 or ICE_RS13190 or ICE_RS12300 or ICE_RS06850.
- Water + Paraoxon <=> 4-nitrophenolate + Diethylphosphoric acid + proton in the cytosol. Paraoxon Hydrolase, encoded by ICE_RS02875 or WP_000687381.1.
- Water + Parathion <=> 4-nitrophenolate + Diethylthiophosphoric acid + proton in the cytosol. Parathion Hydrolase, encoded by WP_000687381.1 or ICE_RS02875.
- 2-Phenyl-1,3-propanediol monocarbamate + Nicotinamide adenine dinucleotide <=> 3-Carbamoyl-2-phenylpropionaldehyde + proton + Nicotinamide adenine dinucleotide - reduced in the cytosol. 2-phenyl-1,3-propanediol monocarbamate:NAD+ oxidoreductase, encoded by WP_000644518.1 or WP_000901736.1 or ICE_RS09585 or WP_001158665.1 or WP_000438844.1 or WP_000645268.1 or ICE_RS07000 or ICE_RS17885.
- ATP + Streptomycin <=> ADP + Streptomycin 6-phosphate in the cytosol. ATP:streptomycin 6-phosphotransferase, encoded by ICE_RS23475 or ICE_RS23470.
- Nicotinamide adenine dinucleotide + trans-3-Chloro-2-propene-1-ol <=> proton + Nicotinamide adenine dinucleotide - reduced + trans-3-Chloroallyl aldehyde in the cytosol. trans-3-Chloro-2-propene-1-ol:NAD+ oxidoreductase, encoded by ICE_RS09585 or WP_001158665.1 or WP_000438844.1 or WP_000644518.1 or WP_000901736.1 or ICE_RS07000 or ICE_RS17885 or WP_000645268.1.
- 6-Thioinosine 5-monophosphate + Water + Nicotinamide adenine dinucleotide <=> 6-Thioxanthine 5-monophosphate + proton + Nicotinamide adenine dinucleotide - reduced in the cytosol. 6-thioinosine 5-monophosphate:NAD+ oxidoreductase, encoded by WP_000264089.1.
- ATP + Viomycin <=> ADP + proton + O-Phosphoviomycin in the cytosol. ATP:viomycin O-phosphotransferase, encoded by WP_000085797.1 or WP_000715464.1 or WP_000977679.1 or ICE_RS17545.